AGORA2 Escherichia coli P0305260 13: genome-scale metabolic model of Escherichia coli P0305260 13 (version 2.01)
AGORA2 reconstructs the metabolism of human-associated microbes: drafts from KBase/ModelSEED refined with the DEMETER pipeline (Heinken et al. 2023, PMID 36658342).

The model has 3160 reactions, 2591 metabolites and 890 genes. Metabolites by compartment: cytosol 1483, extracellular space 554, periplasm 554.

Subsystems (reactions, genes):
- Transport, periplasmatic: 1142, 0
- Exchange/demand reaction: 576, 101
- Glycerophospholipid metabolism: 191, 27
- Drug metabolism: 185, 4
- Fatty acid synthesis: 127, 10
- Nucleotide interconversion: 70, 46
- Cell wall biosynthesis: 36, 22
- Reactions with no subsystem: 36, 11
- Arginine and proline metabolism: 35, 29
- Glycolysis/gluconeogenesis: 33, 41
- Lipopolysaccharide biosynthesis: 30, 20
- Valine, leucine, and isoleucine metabolism: 29, 29
- Ubiquinone and other terpenoid-quinone biosynthesis: 28, 18
- Phenylalanine metabolism: 26, 26
- Pentose phosphate pathway: 26, 21
- Pyruvate metabolism: 24, 35
- Folate metabolism: 24, 19
- Citric acid cycle: 23, 34
- Starch and sucrose metabolism: 21, 17
- Glycine, serine, alanine, and threonine metabolism: 21, 27
- Methionine and cysteine metabolism: 20, 21
- Vitamin B12 metabolism: 20, 10
- Peptide metabolism: 18, 7
- NAD metabolism: 18, 16
- Fructose and mannose metabolism: 18, 16
- Biotin metabolism: 17, 9
- Glyoxylate and dicarboxylate metabolism: 17, 25
- Pentose and glucuronate interconversions: 16, 15
- Terpenoid backbone biosynthesis: 16, 9
- Lysine metabolism: 15, 12
- Vitamin B6 metabolism: 14, 15
- Purine catabolism: 14, 16
- Thiamine metabolism: 14, 14
- Vitamin B2 metabolism: 14, 13
- Aminosugar metabolism: 13, 13
- Purine synthesis: 13, 13
- CoA synthesis: 12, 10
- Histidine metabolism: 12, 9
- Pyrimidine catabolism: 12, 7
- Propanoate metabolism: 11, 12
- Tryptophan metabolism: 11, 11
- Galactose metabolism: 11, 11
- Glutamate metabolism: 10, 15
- Fatty acid oxidation: 10, 8
- Alanine and aspartate metabolism: 10, 12
- Butanoate metabolism: 9, 10
- Pyrimidine synthesis: 9, 16
- Heme synthesis: 9, 8
- Glutathione metabolism: 8, 12
- Sulfur metabolism: 8, 10
- Urea cycle: 7, 9
- Ascorbate and aldarate metabolism: 6, 4
- Tyrosine metabolism: 6, 7
- Nitrogen metabolism: 6, 3
- Unassigned: 5, 3
- Nucleotide salvage pathway: 4, 4
- Others: 4, 4
- Cholesterol metabolism: 4, 3
- Plant polysaccharide degradation: 4, 3
- Bile acid metabolism: 3, 0
- Tetrahydrobiopterin metabolism: 3, 2
- Inositol phosphate metabolism: 3, 1
- ROS detoxification: 3, 6
- Benzoate degradation: 2, 1
- Aminobenzoate degradation: 2, 2
- Beta-alanine metabolism: 2, 2
- Biosynthesis of siderophore group nonribosomal peptides: 2, 2
- Nucleotide sugar metabolism: 2, 3
- tRNA Charging: 2, 2
- Carbon fixation pathways in prokaryotes: 1, 2
- Transport, extracellular: 1, 0
- Heparan sulfate degradation: 1, 1
- Miscellaneous: 1, 2
- Squalene and cholesterol synthesis: 1, 1
- Oxidative phosphorylation: 1, 1
- Selenoamino acid metabolism: 1, 1
- Naphthalene degradation: 1, 3